One subsystem of Path2Models BMID000000142816, a genome-scale metabolic model of Staphylococcus aureus (strain TCH60): 16 reactions and 11 genes.
The model assigns no subsystems; reactions are grouped by the KEGG pathway of their KEGG reaction, so a group may be only a fragment of its pathway. Arrows are two-way because the pipeline did not curate directions.

reaction | equation | compartment | EC | gene rule | PMID
Biotinyl-5'-AMP:apo-[carboxylase] ligase (AMP-forming) | H(+) + AMP + Holo-[carboxylase] ⇌ biotinyl-5'-AMP + Apo-[carboxylase] | intracellular | 6.3.4.10, 6.3.4.11, 6.3.4.15, 6.3.4.9 | HMPREF0772_11748 | -
biotin:CoA ligase (AMP-forming) | H(+) + ATP + biotin ⇌ diphosphate(3-) + biotinyl-5'-AMP | intracellular | 6.2.1.11, 6.3.4.10, 6.3.4.11, 6.3.4.15, 6.3.4.9 | HMPREF0772_11748 | -
6-Carboxyhyxanoate:CoA ligase (AMP-forming) | diphosphate(3-) + AMP + pimeloyl-CoA(5-) ⇌ CoA + pimelate(2-) + ATP | intracellular | 6.2.1.14 | HMPREF0772_10764 | -
dethiobiotin:sulfur sulfurtransferase | 2 H(+) + dethiobiotin(1-) + 2 S-adenosyl-L-methionine + 2 e(-) + a sulfur acceptor ⇌ biotin + 2 5'-deoxyadenosine + 2 L-methionine zwitterion | intracellular | 2.8.1.6 | HMPREF0772_10762 | -
7,8-Diaminononanoate:carbon-dioxide cyclo-ligase | 3 H(+) + dethiobiotin(1-) + ADP + phosphate ⇌ 7,8-diaminononanoate cation + CO(2) + ATP | intracellular | 6.3.3.3 | HMPREF0772_10760 | -
6-Carboxyhexanoyl-CoA:L-alanine C-carboxyhexanoyltransferase (decarboxylating) | H(+) + L-alanine zwitterion + pimeloyl-CoA(5-) ⇌ 8-amino-7-oxononanoic acid zwitterion + CoA + CO(2) | intracellular | 2.3.1.47 | HMPREF0772_10763 | -
S-Adenosyl-L-methionine:8-amino-7-oxononanoate aminotransferase | 8-amino-7-oxononanoic acid zwitterion + S-adenosyl-L-methionine ⇌ 7,8-diaminononanoate cation + S-adenosyl-4-methylthio-2-oxobutanoate | intracellular | 2.6.1.62 | HMPREF0772_10761 | -
RXN-11484.c | 8-amino-7-oxononanoic acid zwitterion + CO(2) + holo-[acyl-carrier protein] ⇌ Pimelyl-[acyl-carrier protein] + L-alanine zwitterion | intracellular | 2.3.1.47 | HMPREF0772_10763 | -
glutaryl-[acp]-methyl-ester:malonyl-[acyl-carrier protein] C-acyltransferase (decarboxylating) | CO(2) + holo-[acyl-carrier protein] + 3-Ketopimeloyl-[acp] methyl ester ⇌ carboxyacetyl-[acyl-carrier protein] + Glutaryl-[acp] methyl ester | intracellular | 2.3.1.179, 2.3.1.41 | HMPREF0772_12261 | -
glutaryl-[acp]-methyl-ester:NADP+ oxidoreductase | H(+) + NADPH + Enoylglutaryl-[acp] methyl ester ⇌ NADP(+) + Glutaryl-[acp] methyl ester | intracellular | 1.3.1.10 | HMPREF0772_12226 | -
3-hydroxyglutaryl-[acp]-methyl-ester:NADP+ oxidoreductase | H(+) + NADPH + 3-Ketoglutaryl-[acp] methyl ester ⇌ NADP(+) + 3-Hydroxyglutaryl-[acp] methyl ester | intracellular | 1.1.1.100 | HMPREF0772_11948 or HMPREF0772_12001 | -
3-hydroxyglutaryl-[acp]-methyl-ester hydro-lyase | H2O + Enoylglutaryl-[acp] methyl ester ⇌ 3-Hydroxyglutaryl-[acp] methyl ester | intracellular | 4.2.1.59 | HMPREF0772_11093 | -
3-hydroxypimeloyl-[acp]-methyl-ester:NADP+ oxidoreductase | H(+) + NADPH + 3-Ketopimeloyl-[acp] methyl ester ⇌ NADP(+) + 3-Hydroxypimeloyl-[acp] methyl ester | intracellular | 1.1.1.100 | HMPREF0772_11948 or HMPREF0772_12001 | -
3-hydroxypimeloyl-[acp]-methyl-ester hydro-lyase | H2O + Enoylpimeloyl-[acp] methyl ester ⇌ 3-Hydroxypimeloyl-[acp] methyl ester | intracellular | 4.2.1.59 | HMPREF0772_11093 | -
pimelyl-[acyl-carrier protein]-methyl-ester:NADP+ oxidoreductase | H(+) + NADPH + Enoylpimeloyl-[acp] methyl ester ⇌ Pimelyl-[acyl-carrier protein] methyl ester + NADP(+) | intracellular | 1.3.1.10 | HMPREF0772_12226 | -
malonyl-[acyl-carrier protein]-methyl-ester:malonyl-[acyl-carrier protein] C-acyltransferase | CO(2) + holo-[acyl-carrier protein] + 3-Ketoglutaryl-[acp] methyl ester ⇌ carboxyacetyl-[acyl-carrier protein] + Malonyl-[acp] methyl ester | intracellular | 2.3.1.179, 2.3.1.41 | HMPREF0772_12261 | -

Subsystem: Biotin metabolism